One subsystem of SGB_006 (petemeng/metagenomics-best-practices), a genome-scale metabolic model of an organism or community that the file does not name: 4 reactions and 4 genes.

1. 2-dehydro-3-deoxy-D-galactonate-6-phosphate D-glyceraldehyde-3-phosphate-lyase (pyruvate-forming), EC 4.1.2.55, 4.1.2.14
   2-Dehydro-3-deoxy-D-galactonate 6-phosphate ⇌ Pyruvate + Glyceraldehyde3-phosphate  (cytosol)
   Genes: SGB_006__k141_41651_2

2. 2-dehydro-3-deoxy-D-gluconate-6-phosphate D-glyceraldehyde-3-phosphate-lyase, EC 4.1.2.55, 4.1.2.14
   2-Keto-3-deoxy-6-phosphogluconate ⇌ Pyruvate + Glyceraldehyde3-phosphate  (cytosol)
   Genes: SGB_006__k141_41651_2

3. D-4-Hydroxy-2-oxoglutarate glyoxylate-lyase, EC 4.1.1.112
   (2R)-2-hydroxy-4-oxopentanedioate ⇌ Pyruvate + Glyoxalate  (cytosol)
   Genes: SGB_006__k141_14946_10 or SGB_006__k141_33522_3 or SGB_006__k141_41651_2 or SGB_006__k141_901_4

4. 2-Dehydro-3-deoxy-D-gluconate:NAD+ 5-oxidoreductase, EC 1.1.1.125
   NAD + 2-keto-3-deoxygluconate ⇌ H+ + NADH + 2,5-Diketo-3-deoxy-D-gluconate  (cytosol)

Subsystem: 3,6-anhydro-alpha-L-galactopyranose degradation